Citrate cycle (TCA cycle) in Mycoplasmoides pneumoniae
Subsystem of 2104.464 (emmamglass/PATHGENN), a genome-scale metabolic model of Mycoplasmoides pneumoniae. It holds 3 reactions and 1 gene.
The model file names no subsystems; reactions are grouped by the subsystem or pathway that their identifiers have in BiGG, VMH, KEGG or MetaCyc, so a group may be only a fragment of its pathway.
Gene identifiers with a prefix, such as lpl:lp_3491, appear to be sequence matches in KEGG and can belong to other species.

reaction | equation | compartment | EC | gene rule | PMID
Complex_II | Succinate + Q <-> Fumarate + QH2 | cytosol | 1.3.5.1 | lpl:lp_3491 | -
Succinate:CoA ligase (GDP-forming) | CoA + Succinate + GTP <-> Phosphate + GDP + Succinyl-CoA | cytosol | 6.2.1.4 | - | -
Succinate:CoA ligase (ADP-forming) | ATP + CoA + Succinate <-> ADP + Phosphate + Succinyl-CoA | cytosol | 6.2.1.5 | - | -